One subsystem of Hyphomicrobium-nitrativorans (paromita98/RECONSTRUCTION-OF-GENOME-SCALE-METABOLIC-MODEL), a genome-scale metabolic model of Hyphomicrobium nitrativorans: 6 reactions.

reaction | equation | compartment | EC | gene rule | PMID
4-Coumarate:CoA ligase (AMP-forming) | ATP + CoA + 4-Coumarate -> H+ + AMP + PPi + 4-Coumaroyl-CoA | cytosol | 6.2.1.12 | - | -
Caffeate:CoA ligase (AMP-forming) | ATP + CoA + Caffeate -> H+ + AMP + PPi + Caffeoyl-CoA | cytosol | 6.2.1.12 | - | -
Ferulate:CoA ligase (AMP-forming) | ATP + CoA + Ferulate -> H+ + AMP + PPi + Feruloyl-CoA | cytosol | 6.2.1.34 | - | -
Sinapate:CoA ligase (AMP-forming) | ATP + CoA + Sinapate -> H+ + AMP + PPi + Sinapoyl-CoA | cytosol | 6.2.1.12 | - | -
trans-Cinnamate:CoA ligase (AMP-forming) | ATP + CoA + (E)-Cinnamate -> H+ + AMP + PPi + Cinnamoyl-CoA | cytosol | 6.2.1.12 | - | -
4-coumarate:CoA ligase (AMP-forming) | ATP + CoA + 5-Hydroxyferulate -> AMP + PPi + 5-Hydroxyferuloyl-CoA | cytosol | 6.2.1.12 | - | -

Subsystem: flavonoid biosynthesis